One subsystem of AGORA 1.03 Paenibacillus lactis 154, a genome-scale metabolic model of Paenibacillus lactis 154: 3 reactions and 3 genes.

- 6,7-dihydrobiopterin + proton + Nicotinamide adenine dinucleotide - reduced → Nicotinamide adenine dinucleotide + 5,6,7,8-tetrahydrobiopterin in the cytosol. 6, 7-Dihydropteridine Reductase (EC 1.5.1.34), encoded by g.27495.CDS.498 or g.27495.CDS.3808.
- GTP + Water → 7,8-dihydroneopterin 3-triphosphate(4-) + Formate + proton in the cytosol. GTP Cyclohydrolase I (EC 3.5.4.16), encoded by 743719.3.peg.6007.
- 6,7-dihydrobiopterin + proton + Nicotinamide adenine dinucleotide phosphate - reduced → Nicotinamide adenine dinucleotide phosphate + 5,6,7,8-tetrahydrobiopterin in the cytosol. NADPH:6, 7-Dihydropteridine Oxidoreductase Ec:1.5.1.34, encoded by g.27495.CDS.3808 or g.27495.CDS.498.

Genes: g.27495.CDS.498, g.27495.CDS.3808, 743719.3.peg.6007

Subsystem: Tetrahydrobiopterin metabolism